EMBL GEMs Corynebacterium jeikeium FDAARGOS 328: Inorganic Ion Transport and Metabolism
Organism: Corynebacterium jeikeium FDAARGOS 328
32 reactions and 13 genes.
The model file names no subsystems; reactions are grouped by the subsystem or pathway that their identifiers have in BiGG, VMH, KEGG or MetaCyc, so a group may be only a fragment of its pathway.

- Arsenate + 2 Reduced glutathione => Arsenite + Oxidized glutathione + H2O in the cytosol. Arsenate reductase (EC 1.20.4.1), encoded by WP_069359604.1.
- H+ [cytosol] + 2 Chloride [periplasm] => 2 Chloride [cytosol] + H+ [periplasm]. Chloride transport out via proton antiport (2:1) (periplasm), encoded by WP_070767622.1.
- ATP [cytosol] + Cu2+ [cytosol] + H2O [cytosol] => ADP [cytosol] + H+ [cytosol] + Phosphate [cytosol] + Cu2+ [periplasm]. Copper (Cu+2) ABC transporter (periplasm) (EC 3.6.3.4), encoded by WP_016421992.1 or WP_048733751.1.
- Enterochelin + UDPglucose => H+ + UDP + Enterobactin monoglycosylated in the cytosol. Glycosyl transferase, no gene assigned.
- UDPglucose + Enterobactin monoglycosylated => H+ + UDP + Salmochelin-S4 in the cytosol. Glycosyl transferase, no gene assigned.
- Enterochelin [periplasm] + H+ [periplasm] => H+ [cytosol] + Enterochelin [extracellular space]. Enterochelin transport (secretion periplasm), no gene assigned.
- ATP [cytosol] + H2O [cytosol] + Hg2+ [cytosol] => ADP [cytosol] + H+ [cytosol] + Phosphate [cytosol] + Hg2+ [periplasm]. Mercury (Hg+2) ABC transporter (periplasm), encoded by WP_048733751.1.
- Hg2+ [cytosol] + H+ [periplasm] => H+ [cytosol] + Hg2+ [periplasm]. Mercury (Hg+2) transport out via proton antiport (periplasm), encoded by WP_070549594.1.
- ATP [cytosol] + H2O [cytosol] + Magnesium [periplasm] => ADP [cytosol] + H+ [cytosol] + Magnesium [cytosol] + Phosphate [cytosol]. Magnesium (Mg+2) ABC transporter (ubtake, periplasm) (EC 3.6.3.2), encoded by WP_016423299.1 or WP_070546902.1.
- Mn2+ [cytosol] + H+ [periplasm] => H+ [cytosol] + Mn2+ [periplasm]. Manganese (Mn+2) transport out via proton antiport (periplasm), encoded by WP_016423250.1 or WP_070549594.1.
- Ammonium [periplasm] <=> Ammonium [cytosol]. Ammonia reversible transport (periplasm), spontaneous (no gene).
- Nitric oxide [periplasm] <=> Nitric oxide [cytosol]. NO transport (diffusion), spontaneous (no gene).
- O2 [periplasm] <=> O2 [cytosol]. O2 transport via diffusion (periplasm), spontaneous (no gene).
- H+ [periplasm] + Salmochelin-S4 [periplasm] => H+ [cytosol] + Salmochelin-S4 [extracellular space]. Salmochelin S4 transport secretion periplasm, no gene assigned.
- ATP [cytosol] + Cadmium [cytosol] + H2O [cytosol] => ADP [cytosol] + H+ [cytosol] + Phosphate [cytosol] + Cadmium [periplasm]. Cadmium (Cd+2) ABC transporter (periplasm) (EC 3.6.3.46), encoded by WP_048733751.1.
- Cadmium [periplasm] => Cadmium [cytosol]. Cadmium (+2) transport in via permease (no H+), no gene assigned.
- Cadmium [cytosol] + H+ [periplasm] => H+ [cytosol] + Cadmium [periplasm]. Cadmium (Cd+2) transport out via proton antiport (periplasm), encoded by WP_016423250.1 or WP_070549594.1.
- ATP [cytosol] + Co2+ [cytosol] + H2O [cytosol] => ADP [cytosol] + H+ [cytosol] + Phosphate [cytosol] + Co2+ [periplasm]. Cobalt (Co+2) ABC transporter (periplasm), encoded by WP_048733751.1.
- ATP [cytosol] + H2O [cytosol] + Co2+ [periplasm] => ADP [cytosol] + Co2+ [cytosol] + H+ [cytosol] + Phosphate [cytosol]. Cobalt II transport via ABC system periplasm I, no gene assigned.
- Co2+ [cytosol] + H+ [periplasm] => H+ [cytosol] + Co2+ [periplasm]. Cobalt (Co+2) transport out via proton antiport (periplasm), encoded by WP_016423250.1 or WP_070549594.1.
- ATP [cytosol] + H2O [cytosol] + Fe2+ [periplasm] => ADP [cytosol] + Fe2+ [cytosol] + H+ [cytosol] + Phosphate [cytosol]. Iron (II) transport via ABC system (periplasm), encoded by WP_016422763.1 or WP_088611433.1.
- Fe2+ [cytosol] + H+ [periplasm] => H+ [cytosol] + Fe2+ [periplasm]. Iron (Fe+2) transport out via proton antiport (periplasm), encoded by WP_070549594.1.
- Fe2+ [periplasm] + H+ [periplasm] => Fe2+ [cytosol] + H+ [cytosol]. Iron (II) transport in via proton symport (periplasm), encoded by WP_070767231.1.
- 4 Fe2+ + 4 H+ + O2 => 4 Fe3+ + 2 H2O in the periplasm. Ferroxidase (EC 1.16.3.1), no gene assigned.
- H+ [periplasm] + Potassium [periplasm] => H+ [cytosol] + Potassium [cytosol]. Potassium transport in via proton symport (periplasm), encoded by WP_016422233.1.
- Potassium [cytosol] + H+ [periplasm] => H+ [cytosol] + Potassium [periplasm]. Potassium transport out via proton antiport (periplasm), encoded by WP_088611438.1.
- ATP [cytosol] + H2O [cytosol] + Nickel [cytosol] => ADP [cytosol] + H+ [cytosol] + Phosphate [cytosol] + Nickel [periplasm]. Nickle (Ni+2) ABC transporter (periplasm) (EC 3.6.3.24), encoded by WP_048733751.1.
- Nickel [periplasm] => Nickel [cytosol]. Nickel (+2) transport in via permease (no H+), no gene assigned.
- Nickel [cytosol] + H+ [periplasm] => H+ [cytosol] + Nickel [periplasm]. Nickle (Ni+2) transport out via proton antiport (periplasm), encoded by WP_016423250.1 or WP_070549594.1.
- ATP [cytosol] + H2O [cytosol] + Zinc [cytosol] => ADP [cytosol] + H+ [cytosol] + Phosphate [cytosol] + Zinc [periplasm]. Zinc (Zn+2) ABC transporter, efflux (periplasm) (EC 3.6.3.5), encoded by WP_048733751.1.
- Zinc [periplasm] => Zinc [cytosol]. Zinc transport in via permease (no H+), no gene assigned.
- Zinc [cytosol] + H+ [periplasm] => H+ [cytosol] + Zinc [periplasm]. Zinc (Zn+2) transport out via proton antiport (periplasm), encoded by WP_016423250.1 or WP_070549594.1.